One carbon pool by folate - Spirosoma sp. SC4-14
KEGG pathway spio00670
Organism: Spirosoma sp. SC4-14 (Prokaryotes > Bacteria > Bacteroidota > Spirosoma)
Derived from the reference map by orthology, which does not show that the pathway is active here.
Only part of this genome's gene assignments is listed here.
Class: Metabolism > Metabolism of cofactors and vitamins

Methionine degradation (module M00035, partly present):
(1) L-Methionine => S-Adenosyl-L-methionine. Orthophosphate + Diphosphate + S-Adenosyl-L-methionine <=> ATP + L-Methionine + H2O (R00177, EC 2.5.1.6). Catalysed by S-adenosylmethionine synthetase: metK (WBJ53_05050).
(2) S-Adenosyl-L-methionine => S-Adenosyl-L-homocysteine. Reaction R04858.
(3) S-Adenosyl-L-homocysteine => L-Homocysteine. S-Adenosyl-L-homocysteine + H2O <=> Adenosine + L-Homocysteine (R00192, EC 3.13.2.1). Catalysed by adenosylhomocysteinase: ahcY (WBJ53_24955).
(4) L-Serine + L-Homocysteine => L-Cystathionine. Reaction R01290.

Further reactions:
  Tetrahydrofolate <=> 5,10-Methylenetetrahydrofolate. 5,10-Methylenetetrahydrofolate + Glycine + H2O <=> Tetrahydrofolate + L-Serine (R00945, EC 2.1.2.1). Catalysed by glycine hydroxymethyltransferase: glyA (WBJ53_30155).
  Tetrahydrofolate <=> 5,10-Methylenetetrahydrofolate. [Protein]-S8-aminomethyldihydrolipoyllysine + Tetrahydrofolate <=> Dihydrolipoylprotein + 5,10-Methylenetetrahydrofolate + Ammonia (R04125, EC 2.1.2.10). Catalysed by glycine cleavage system T protein (aminomethyltransferase): gcvT (WBJ53_29490).
  5,10-Methylenetetrahydrofolate => 5-Methyltetrahydrofolate. 5-Methyltetrahydrofolate + NAD+ <=> 5,10-Methylenetetrahydrofolate + NADH + H+ (R07168, EC 1.5.1.54). Catalysed by methylenetetrahydrofolate reductase (NADH): metF (WBJ53_20280).
  5,10-Methenyltetrahydrofolate => Folinic acid. Folinic acid <=> 5,10-Methenyltetrahydrofolate + H2O (R02300, EC 2.1.2.10). Catalysed by glycine cleavage system T protein (aminomethyltransferase): gcvT.
  10-Formyltetrahydrofolate => Tetrahydrofolate. 10-Formyltetrahydrofolate + H2O <=> Formate + Tetrahydrofolate (R00944, EC 3.5.1.10). Catalysed by formyltetrahydrofolate deformylase: purU (WBJ53_01565).
  10-Formyltetrahydrofolate <=> Tetrahydrofolate. 10-Formyltetrahydrofolate + 1-(5'-Phosphoribosyl)-5-amino-4-imidazolecarboxamide <=> Tetrahydrofolate + 1-(5'-Phosphoribosyl)-5-formamido-4-imidazolecarboxamide (R04560, EC 2.1.2.3). Catalysed by phosphoribosylaminoimidazolecarboxamide formyltransferase / IMP cyclohydrolase: purH (WBJ53_00485).

Other genes on the map:
  lpdA (WBJ53_02135): dihydrolipoyl dehydrogenase [K00382; EC 1.8.1.4]
  lpdA (WBJ53_10440): dihydrolipoyl dehydrogenase [K00382; EC 1.8.1.4]
  gcvH (WBJ53_27755): glycine cleavage system H protein [K02437]
